modelKMX_Humantransferin (edkerk/pcSecYeastSpecies): Reactions with no subsystem (part 40 of 106)
Organism: an organism or community that the file does not name
17128 reactions and 738 genes.

8510. r_KLMA_40459_SP_degradation
   27 ATP + 27 H2O + KLMA 40459 sp => 27 H+ + 27 ADP + 27 phosphate + 2 L-serine + L-glutamate + 2 L-glutamine + 2 L-aspartate + 2 L-asparagine + L-arginine + L-cysteine + L-methionine + L-valine + L-isoleucine + L-lysine + L-histidine + 3 L-phenylalanine + 2 L-tyrosine  (cytoplasm)

8511. r_KLMA_40467_SP_degradation
   27 ATP + 27 H2O + KLMA 40467 sp => 27 H+ + 27 ADP + 27 phosphate + 2 L-glycine + L-serine + L-aspartate + L-asparagine + L-arginine + L-cysteine + 2 L-methionine + 4 L-leucine + 3 L-valine + L-isoleucine + L-proline + 2 L-phenylalanine + L-tyrosine  (cytoplasm)

8512. r_KLMA_40468_SP_degradation
   27 ATP + 27 H2O + KLMA 40468 sp => 27 H+ + 27 ADP + 27 phosphate + 2 L-serine + 2 L-glutamine + 3 L-alanine + L-asparagine + 3 L-arginine + 3 L-threonine + L-methionine + L-leucine + 2 L-valine + L-lysine + 2 L-phenylalanine  (cytoplasm)

8513. r_KLMA_40470_subunit_degradation
   557 ATP + 557 H2O + KLMA 40470 subunit => 557 H+ + 557 ADP + 557 phosphate + 31 L-glycine + 26 L-serine + 23 L-glutamate + 14 L-glutamine + 33 L-aspartate + 28 L-alanine + 16 L-asparagine + 19 L-arginine + 31 L-threonine + 2 L-cysteine + 5 L-tryptophan + 10 L-methionine + 35 L-leucine + 31 L-valine + 30 L-isoleucine + 40 L-lysine + 15 L-proline + 7 L-histidine + 16 L-phenylalanine + 18 L-tyrosine  (cytoplasm)

8514. r_KLMA_40471_SP_degradation
   27 ATP + 27 H2O + KLMA 40471 sp => 27 H+ + 27 ADP + 27 phosphate + 2 L-serine + 2 L-glutamate + L-alanine + 2 L-asparagine + L-arginine + L-methionine + 2 L-leucine + 2 L-valine + 3 L-isoleucine + L-lysine + 2 L-proline + L-histidine + L-tyrosine  (cytoplasm)

8515. r_KLMA_40486_SP_degradation
   27 ATP + 27 H2O + KLMA 40486 sp => 27 H+ + 27 ADP + 27 phosphate + 3 L-glycine + L-glutamate + 2 L-alanine + 2 L-asparagine + L-arginine + L-threonine + L-methionine + L-leucine + 2 L-valine + 5 L-lysine + 2 L-proline  (cytoplasm)

8516. r_KLMA_40488_subunit_degradation
   512 ATP + 512 H2O + KLMA 40488 subunit => 512 H+ + 512 ADP + 512 phosphate + 15 L-glycine + 38 L-serine + 22 L-glutamate + 19 L-glutamine + 27 L-aspartate + 17 L-alanine + 26 L-asparagine + 16 L-arginine + 17 L-threonine + 5 L-cysteine + 3 L-tryptophan + 9 L-methionine + 42 L-leucine + 24 L-valine + 33 L-isoleucine + 30 L-lysine + 11 L-proline + 9 L-histidine + 17 L-phenylalanine + 15 L-tyrosine  (cytoplasm)

8517. r_KLMA_40491_SP_degradation
   27 ATP + 27 H2O + KLMA 40491 sp => 27 H+ + 27 ADP + 27 phosphate + 3 L-glycine + 3 L-serine + 3 L-alanine + L-asparagine + L-threonine + L-methionine + L-leucine + 5 L-valine + L-isoleucine + L-lysine + L-phenylalanine  (cytoplasm)

8518. r_KLMA_40509_SP_degradation
   27 ATP + 27 H2O + KLMA 40509 sp => 27 H+ + 27 ADP + 27 phosphate + L-glycine + L-glutamine + 2 L-alanine + 3 L-threonine + L-cysteine + L-tryptophan + L-methionine + L-leucine + 3 L-valine + 3 L-isoleucine + L-lysine + L-proline + 2 L-tyrosine  (cytoplasm)

8519. r_KLMA_40511_SP_degradation
   27 ATP + 27 H2O + KLMA 40511 sp => 27 H+ + 27 ADP + 27 phosphate + 2 L-glycine + 2 L-alanine + L-arginine + L-threonine + L-tryptophan + L-methionine + L-leucine + 2 L-valine + 2 L-lysine + 4 L-proline + 3 L-phenylalanine + L-tyrosine  (cytoplasm)

8520. r_KLMA_40528_SP_degradation
   27 ATP + 27 H2O + KLMA 40528 sp => 27 H+ + 27 ADP + 27 phosphate + 4 L-serine + L-alanine + L-asparagine + L-methionine + 2 L-leucine + L-valine + 2 L-isoleucine + L-proline + 7 L-phenylalanine + L-tyrosine  (cytoplasm)

8521. r_KLMA_40569_SP_degradation
   27 ATP + 27 H2O + KLMA 40569 sp => 27 H+ + 27 ADP + 27 phosphate + L-glycine + 3 L-serine + L-glutamate + L-glutamine + 3 L-alanine + L-asparagine + 3 L-arginine + L-threonine + L-methionine + L-lysine + 3 L-proline + L-phenylalanine + L-tyrosine  (cytoplasm)

8522. r_KLMA_40583_SP_degradation
   27 ATP + 27 H2O + KLMA 40583 sp => 27 H+ + 27 ADP + 27 phosphate + 5 L-serine + L-alanine + 2 L-arginine + L-methionine + 2 L-leucine + 3 L-valine + L-isoleucine + 3 L-lysine + L-proline + L-phenylalanine + L-tyrosine  (cytoplasm)

8523. r_KLMA_40588_subunit_degradation
   750 ATP + 750 H2O + KLMA 40588 subunit => 750 H+ + 750 ADP + 750 phosphate + 18 L-glycine + 58 L-serine + 44 L-glutamate + 13 L-glutamine + 30 L-aspartate + 17 L-alanine + 40 L-asparagine + 31 L-arginine + 36 L-threonine + 13 L-cysteine + 2 L-tryptophan + 14 L-methionine + 39 L-leucine + 35 L-valine + 41 L-isoleucine + 55 L-lysine + 35 L-proline + 8 L-histidine + 29 L-phenylalanine + 20 L-tyrosine  (cytoplasm)

8524. r_KLMA_40592_SP_degradation
   24 ATP + 24 H2O + KLMA 40592 sp => 24 H+ + 24 ADP + 24 phosphate + 2 L-serine + L-alanine + L-asparagine + L-arginine + L-cysteine + L-tryptophan + L-methionine + 6 L-leucine + 2 L-valine + L-isoleucine + L-lysine + L-phenylalanine  (cytoplasm)

8525. r_KLMA_40624_subunit_degradation
   501 ATP + 501 H2O + KLMA 40624 subunit => 501 H+ + 501 ADP + 501 phosphate + 36 L-glycine + 24 L-serine + 26 L-glutamate + 8 L-glutamine + 17 L-aspartate + 34 L-alanine + 23 L-asparagine + 12 L-arginine + 24 L-threonine + 12 L-cysteine + 4 L-tryptophan + 17 L-methionine + 27 L-leucine + 29 L-valine + 28 L-isoleucine + 29 L-lysine + 11 L-proline + 9 L-histidine + 8 L-phenylalanine + 9 L-tyrosine  (cytoplasm)

8526. r_KLMA_40627_SP_degradation
   27 ATP + 27 H2O + KLMA 40627 sp => 27 H+ + 27 ADP + 27 phosphate + L-glycine + 3 L-serine + 3 L-glutamate + L-glutamine + 2 L-aspartate + 2 L-alanine + L-asparagine + 3 L-arginine + L-methionine + L-leucine + L-proline + 2 L-tyrosine  (cytoplasm)

8527. r_KLMA_50001_SP_degradation
   27 ATP + 27 H2O + KLMA 50001 sp => 27 H+ + 27 ADP + 27 phosphate + L-glycine + 5 L-serine + 5 L-glutamate + L-glutamine + 2 L-alanine + 2 L-asparagine + L-methionine + L-leucine + L-valine + L-lysine + L-phenylalanine  (cytoplasm)

8528. r_KLMA_50012_subunit_degradation
   677 ATP + 677 H2O + KLMA 50012 subunit => 677 H+ + 677 ADP + 677 phosphate + 44 L-glycine + 34 L-serine + 36 L-glutamate + 16 L-glutamine + 24 L-aspartate + 53 L-alanine + 25 L-asparagine + 19 L-arginine + 36 L-threonine + 4 L-cysteine + 5 L-tryptophan + 6 L-methionine + 37 L-leucine + 44 L-valine + 36 L-isoleucine + 35 L-lysine + 19 L-proline + 8 L-histidine + 21 L-phenylalanine + 20 L-tyrosine  (cytoplasm)

8529. r_KLMA_50020_SP_degradation
   27 ATP + 27 H2O + KLMA 50020 sp => 27 H+ + 27 ADP + 27 phosphate + L-glycine + 2 L-serine + L-glutamine + L-aspartate + 2 L-asparagine + L-arginine + L-threonine + L-cysteine + L-methionine + 2 L-leucine + 2 L-valine + 2 L-isoleucine + L-lysine + 2 L-proline + L-phenylalanine  (cytoplasm)

8530. r_KLMA_50032_SP_degradation
   27 ATP + 27 H2O + KLMA 50032 sp => 27 H+ + 27 ADP + 27 phosphate + L-glycine + L-serine + L-glutamate + L-aspartate + L-asparagine + L-arginine + 2 L-threonine + L-methionine + 5 L-leucine + L-isoleucine + 3 L-lysine + L-phenylalanine + 2 L-tyrosine  (cytoplasm)

8531. r_KLMA_50050_subunit_degradation
   646 ATP + 646 H2O + KLMA 50050 subunit => 646 H+ + 646 ADP + 646 phosphate + 39 L-glycine + 40 L-serine + 29 L-glutamate + 19 L-glutamine + 24 L-aspartate + 46 L-alanine + 19 L-asparagine + 25 L-arginine + 24 L-threonine + 4 L-cysteine + 2 L-tryptophan + 14 L-methionine + 45 L-leucine + 32 L-valine + 28 L-isoleucine + 34 L-lysine + 22 L-proline + 12 L-histidine + 18 L-phenylalanine + 22 L-tyrosine  (cytoplasm)

8532. r_KLMA_50065_SP_degradation
   27 ATP + 27 H2O + KLMA 50065 sp => 27 H+ + 27 ADP + 27 phosphate + L-glycine + L-serine + 2 L-glutamate + L-asparagine + 2 L-arginine + L-threonine + 2 L-tryptophan + L-methionine + 3 L-leucine + L-isoleucine + L-lysine + 4 L-phenylalanine + L-tyrosine  (cytoplasm)

8533. r_KLMA_50071_SP_degradation
   27 ATP + 27 H2O + KLMA 50071 sp => 27 H+ + 27 ADP + 27 phosphate + L-serine + L-glutamine + 4 L-alanine + L-threonine + L-cysteine + L-methionine + 5 L-leucine + 2 L-isoleucine + L-lysine + 2 L-phenylalanine + 2 L-tyrosine  (cytoplasm)

8534. r_KLMA_50095_subunit_degradation
   516 ATP + 516 H2O + KLMA 50095 subunit => 516 H+ + 516 ADP + 516 phosphate + 23 L-glycine + 34 L-serine + 31 L-glutamate + 10 L-glutamine + 25 L-aspartate + 10 L-alanine + 33 L-asparagine + 21 L-arginine + 17 L-threonine + 5 L-cysteine + 4 L-tryptophan + 5 L-methionine + 38 L-leucine + 25 L-valine + 25 L-isoleucine + 27 L-lysine + 16 L-proline + 9 L-histidine + 23 L-phenylalanine + 17 L-tyrosine  (cytoplasm)

8535. r_KLMA_50104_subunit_degradation
   1242 ATP + 1242 H2O + KLMA 50104 subunit => 1242 H+ + 1242 ADP + 1242 phosphate + 80 L-glycine + 59 L-serine + 80 L-glutamate + 25 L-glutamine + 74 L-aspartate + 58 L-alanine + 43 L-asparagine + 38 L-arginine + 48 L-threonine + 6 L-cysteine + 8 L-tryptophan + 13 L-methionine + 71 L-leucine + 76 L-valine + 54 L-isoleucine + 86 L-lysine + 32 L-proline + 20 L-histidine + 46 L-phenylalanine + 40 L-tyrosine  (cytoplasm)

8536. r_KLMA_50121_SP_degradation
   27 ATP + 27 H2O + KLMA 50121 sp => 27 H+ + 27 ADP + 27 phosphate + 3 L-serine + 5 L-glutamate + L-glutamine + L-aspartate + 2 L-alanine + L-asparagine + L-threonine + L-methionine + L-leucine + 2 L-valine + 2 L-lysine + L-tyrosine  (cytoplasm)

8537. r_KLMA_50177_SP_degradation
   27 ATP + 27 H2O + KLMA 50177 sp => 27 H+ + 27 ADP + 27 phosphate + 2 L-serine + L-glutamine + L-tryptophan + L-methionine + 4 L-leucine + L-valine + 2 L-isoleucine + 2 L-lysine + L-proline + L-histidine + 4 L-phenylalanine + L-tyrosine  (cytoplasm)

8538. r_KLMA_50192_SP_degradation
   27 ATP + 27 H2O + KLMA 50192 sp => 27 H+ + 27 ADP + 27 phosphate + 2 L-serine + L-glutamate + L-glutamine + 3 L-aspartate + L-alanine + L-arginine + 2 L-threonine + L-methionine + 3 L-leucine + 2 L-isoleucine + L-proline + L-phenylalanine + 2 L-tyrosine  (cytoplasm)

8539. r_KLMA_50231_subunit_degradation
   510 ATP + 510 H2O + KLMA 50231 subunit => 510 H+ + 510 ADP + 510 phosphate + 31 L-glycine + 27 L-serine + 22 L-glutamate + 20 L-glutamine + 20 L-aspartate + 33 L-alanine + 16 L-asparagine + 16 L-arginine + 25 L-threonine + 2 L-cysteine + 3 L-tryptophan + 10 L-methionine + 41 L-leucine + 27 L-valine + 20 L-isoleucine + 27 L-lysine + 17 L-proline + 9 L-histidine + 14 L-phenylalanine + 14 L-tyrosine  (cytoplasm)

8540. r_KLMA_50235_SP_degradation
   27 ATP + 27 H2O + KLMA 50235 sp => 27 H+ + 27 ADP + 27 phosphate + 2 L-serine + L-glutamate + L-glutamine + L-asparagine + L-arginine + L-threonine + 3 L-methionine + 4 L-leucine + L-valine + 2 L-isoleucine + L-lysine + L-proline + L-histidine + L-tyrosine  (cytoplasm)

8541. r_KLMA_50250_SP_degradation
   27 ATP + 27 H2O + KLMA 50250 sp => 27 H+ + 27 ADP + 27 phosphate + L-glycine + 2 L-alanine + L-asparagine + L-arginine + L-tryptophan + L-methionine + 3 L-leucine + L-valine + 2 L-isoleucine + L-lysine + 2 L-histidine + 3 L-phenylalanine + 2 L-tyrosine  (cytoplasm)

8542. r_KLMA_50260_subunit_degradation
   448 ATP + 448 H2O + KLMA 50260 subunit => 448 H+ + 448 ADP + 448 phosphate + 27 L-glycine + 14 L-serine + 24 L-glutamate + 12 L-glutamine + 18 L-aspartate + 35 L-alanine + 29 L-asparagine + 11 L-arginine + 16 L-threonine + 2 L-cysteine + 8 L-tryptophan + 9 L-methionine + 29 L-leucine + 17 L-valine + 11 L-isoleucine + 30 L-lysine + 14 L-proline + 8 L-histidine + 18 L-phenylalanine + 14 L-tyrosine  (cytoplasm)

8543. r_KLMA_50267_SP_degradation
   27 ATP + 27 H2O + KLMA 50267 sp => 27 H+ + 27 ADP + 27 phosphate + L-glycine + 3 L-serine + L-aspartate + L-alanine + L-asparagine + 2 L-arginine + L-threonine + L-tryptophan + L-methionine + L-leucine + 5 L-isoleucine + L-lysine + L-proline + L-phenylalanine  (cytoplasm)

8544. r_KLMA_50274_subunit_degradation
   841 ATP + 841 H2O + KLMA 50274 subunit => 841 H+ + 841 ADP + 841 phosphate + 43 L-glycine + 39 L-serine + 46 L-glutamate + 18 L-glutamine + 51 L-aspartate + 50 L-alanine + 39 L-asparagine + 30 L-arginine + 41 L-threonine + L-cysteine + 12 L-methionine + 51 L-leucine + 51 L-valine + 58 L-isoleucine + 55 L-lysine + 21 L-proline + 9 L-histidine + 20 L-phenylalanine + 13 L-tyrosine  (cytoplasm)

8545. r_KLMA_50284_SP_degradation
   27 ATP + 27 H2O + KLMA 50284 sp => 27 H+ + 27 ADP + 27 phosphate + 2 L-glycine + 3 L-serine + L-glutamate + 3 L-alanine + L-asparagine + 2 L-threonine + 2 L-methionine + L-leucine + 2 L-valine + 2 L-isoleucine + L-histidine + L-phenylalanine  (cytoplasm)

8546. r_KLMA_50290_SP_degradation
   27 ATP + 27 H2O + KLMA 50290 sp => 27 H+ + 27 ADP + 27 phosphate + L-glycine + 4 L-serine + L-glutamine + 2 L-aspartate + L-alanine + 2 L-asparagine + 3 L-arginine + 2 L-methionine + L-leucine + L-valine + L-lysine + 2 L-proline  (cytoplasm)

8547. r_KLMA_50295_subunit_degradation
   2139 ATP + 2139 H2O + KLMA 50295 subunit => 2139 H+ + 2139 ADP + 2139 phosphate + 77 L-glycine + 107 L-serine + 118 L-glutamate + 111 L-glutamine + 95 L-aspartate + 155 L-alanine + 98 L-asparagine + 88 L-arginine + 104 L-threonine + 8 L-cysteine + 11 L-tryptophan + 43 L-methionine + 154 L-leucine + 58 L-valine + 83 L-isoleucine + 113 L-lysine + 98 L-proline + 31 L-histidine + 50 L-phenylalanine + 45 L-tyrosine  (cytoplasm)

8548. r_KLMA_50297_subunit_degradation
   747 ATP + 747 H2O + KLMA 50297 subunit => 747 H+ + 747 ADP + 747 phosphate + 42 L-glycine + 49 L-serine + 33 L-glutamate + 16 L-glutamine + 33 L-aspartate + 45 L-alanine + 26 L-asparagine + 30 L-arginine + 29 L-threonine + 6 L-cysteine + L-tryptophan + 14 L-methionine + 50 L-leucine + 48 L-valine + 38 L-isoleucine + 31 L-lysine + 24 L-proline + 15 L-histidine + 25 L-phenylalanine + 21 L-tyrosine  (cytoplasm)

8549. r_KLMA_50301_subunit_degradation
   769 ATP + 769 H2O + KLMA 50301 subunit => 769 H+ + 769 ADP + 769 phosphate + 49 L-glycine + 47 L-serine + 36 L-glutamate + 18 L-glutamine + 36 L-aspartate + 41 L-alanine + 37 L-asparagine + 23 L-arginine + 36 L-threonine + 11 L-cysteine + 5 L-tryptophan + 12 L-methionine + 48 L-leucine + 42 L-valine + 36 L-isoleucine + 40 L-lysine + 23 L-proline + 16 L-histidine + 26 L-phenylalanine + 11 L-tyrosine  (cytoplasm)

8550. r_KLMA_50327_SP_degradation
   27 ATP + 27 H2O + KLMA 50327 sp => 27 H+ + 27 ADP + 27 phosphate + 3 L-glycine + 3 L-serine + 3 L-glutamate + L-aspartate + 2 L-alanine + L-threonine + L-methionine + 2 L-isoleucine + L-lysine + L-proline + L-histidine + 2 L-phenylalanine  (cytoplasm)

8551. r_KLMA_50333_subunit_degradation
   1339 ATP + 1339 H2O + KLMA 50333 subunit => 1339 H+ + 1339 ADP + 1339 phosphate + 75 L-glycine + 78 L-serine + 54 L-glutamate + 44 L-glutamine + 56 L-aspartate + 74 L-alanine + 45 L-asparagine + 43 L-arginine + 59 L-threonine + 16 L-cysteine + 6 L-tryptophan + 22 L-methionine + 115 L-leucine + 67 L-valine + 61 L-isoleucine + 57 L-lysine + 61 L-proline + 28 L-histidine + 34 L-phenylalanine + 36 L-tyrosine  (cytoplasm)

8552. r_KLMA_50362_SP_degradation
   27 ATP + 27 H2O + KLMA 50362 sp => 27 H+ + 27 ADP + 27 phosphate + 3 L-glycine + 2 L-arginine + 2 L-methionine + L-leucine + 5 L-valine + 6 L-isoleucine + 2 L-tyrosine  (cytoplasm)

8553. r_KLMA_50368_SP_degradation
   27 ATP + 27 H2O + KLMA 50368 sp => 27 H+ + 27 ADP + 27 phosphate + 2 L-glycine + 2 L-alanine + 4 L-arginine + 2 L-threonine + L-methionine + 6 L-leucine + 2 L-valine + L-lysine + L-phenylalanine  (cytoplasm)

8554. r_KLMA_50381_SP_degradation
   27 ATP + 27 H2O + KLMA 50381 sp => 27 H+ + 27 ADP + 27 phosphate + 4 L-glycine + 4 L-serine + L-glutamate + L-glutamine + L-aspartate + L-alanine + 2 L-threonine + L-methionine + 2 L-valine + 3 L-isoleucine + L-tyrosine  (cytoplasm)

8555. r_KLMA_50390_SP_degradation
   28 ATP + 28 H2O + KLMA 50390 sp => 28 H+ + 28 ADP + 28 phosphate + L-glycine + 3 L-alanine + 2 L-asparagine + L-arginine + L-threonine + 2 L-methionine + 3 L-leucine + 3 L-valine + L-isoleucine + 5 L-phenylalanine  (cytoplasm)

8556. r_KLMA_50412_SP_degradation
   27 ATP + 27 H2O + KLMA 50412 sp => 27 H+ + 27 ADP + 27 phosphate + 3 L-serine + L-glutamate + L-alanine + L-methionine + 4 L-leucine + 3 L-valine + 3 L-lysine + L-proline + L-histidine + 3 L-phenylalanine  (cytoplasm)

8557. r_KLMA_50434_SP_degradation
   27 ATP + 27 H2O + KLMA 50434 sp => 27 H+ + 27 ADP + 27 phosphate + L-glycine + 3 L-serine + 2 L-glutamate + L-aspartate + 3 L-alanine + L-asparagine + L-tryptophan + L-methionine + L-leucine + 2 L-valine + 4 L-lysine + L-tyrosine  (cytoplasm)

8558. r_KLMA_50447_SP_degradation
   27 ATP + 27 H2O + KLMA 50447 sp => 27 H+ + 27 ADP + 27 phosphate + L-serine + L-aspartate + 2 L-alanine + L-arginine + 2 L-threonine + 3 L-methionine + L-leucine + 4 L-valine + L-isoleucine + L-lysine + 2 L-proline + 2 L-phenylalanine  (cytoplasm)

8559. r_KLMA_50469_subunit_degradation
   223 ATP + 223 H2O + KLMA 50469 subunit => 223 H+ + 223 ADP + 223 phosphate + 10 L-glycine + 13 L-serine + 18 L-glutamate + 6 L-glutamine + 9 L-aspartate + 7 L-alanine + 5 L-asparagine + 7 L-arginine + 11 L-threonine + L-tryptophan + 6 L-methionine + 22 L-leucine + 13 L-valine + 6 L-isoleucine + 27 L-lysine + L-proline + 3 L-histidine + 3 L-phenylalanine + 5 L-tyrosine  (cytoplasm)

8560. r_KLMA_50482_SP_degradation
   27 ATP + 27 H2O + KLMA 50482 sp => 27 H+ + 27 ADP + 27 phosphate + 2 L-serine + L-aspartate + L-alanine + 2 L-asparagine + L-arginine + L-methionine + 6 L-leucine + 3 L-valine + 2 L-isoleucine + 2 L-phenylalanine  (cytoplasm)

8561. r_KLMA_50493_subunit_degradation
   591 ATP + 591 H2O + KLMA 50493 subunit => 591 H+ + 591 ADP + 591 phosphate + 34 L-glycine + 35 L-serine + 32 L-glutamate + 8 L-glutamine + 18 L-aspartate + 65 L-alanine + 14 L-asparagine + 23 L-arginine + 27 L-threonine + L-cysteine + 14 L-methionine + 38 L-leucine + 34 L-valine + 25 L-isoleucine + 34 L-lysine + 31 L-proline + 3 L-histidine + 13 L-phenylalanine + 7 L-tyrosine  (cytoplasm)

8562. r_KLMA_50506_SP_degradation
   27 ATP + 27 H2O + KLMA 50506 sp => 27 H+ + 27 ADP + 27 phosphate + L-glycine + L-serine + L-glutamine + L-aspartate + 3 L-alanine + L-threonine + L-cysteine + L-tryptophan + L-methionine + L-leucine + 5 L-valine + L-lysine + L-histidine + L-phenylalanine + L-tyrosine  (cytoplasm)

8563. r_KLMA_50513_subunit_degradation
   605 ATP + 605 H2O + KLMA 50513 subunit => 605 H+ + 605 ADP + 605 phosphate + 27 L-glycine + 30 L-serine + 26 L-glutamate + 14 L-glutamine + 23 L-aspartate + 31 L-alanine + 30 L-asparagine + 19 L-arginine + 23 L-threonine + 4 L-cysteine + 3 L-tryptophan + 11 L-methionine + 55 L-leucine + 35 L-valine + 32 L-isoleucine + 37 L-lysine + 26 L-proline + 11 L-histidine + 11 L-phenylalanine + 19 L-tyrosine  (cytoplasm)

8564. r_KLMA_50573_SP_degradation
   27 ATP + 27 H2O + KLMA 50573 sp => 27 H+ + 27 ADP + 27 phosphate + 2 L-glycine + 2 L-serine + L-glutamine + L-aspartate + L-asparagine + 3 L-cysteine + L-methionine + L-leucine + L-valine + 4 L-isoleucine + L-proline + L-histidine + 2 L-tyrosine  (cytoplasm)

8565. r_KLMA_50581_subunit_degradation
   503 ATP + 503 H2O + KLMA 50581 subunit => 503 H+ + 503 ADP + 503 phosphate + 18 L-glycine + 26 L-serine + 26 L-glutamate + 22 L-glutamine + 18 L-aspartate + 17 L-alanine + 19 L-asparagine + 17 L-arginine + 22 L-threonine + 9 L-cysteine + L-tryptophan + 8 L-methionine + 27 L-leucine + 29 L-valine + 38 L-isoleucine + 38 L-lysine + 15 L-proline + 10 L-histidine + 18 L-phenylalanine + 10 L-tyrosine  (cytoplasm)

8566. r_KLMA_50597_SP_degradation
   27 ATP + 27 H2O + KLMA 50597 sp => 27 H+ + 27 ADP + 27 phosphate + L-glycine + 2 L-serine + L-glutamine + L-aspartate + 2 L-alanine + L-asparagine + L-threonine + 2 L-methionine + 4 L-leucine + 4 L-valine + L-isoleucine + L-phenylalanine  (cytoplasm)

8567. r_KLMA_50609_SP_degradation
   27 ATP + 27 H2O + KLMA 50609 sp => 27 H+ + 27 ADP + 27 phosphate + L-glycine + L-glutamate + L-aspartate + L-alanine + L-arginine + L-cysteine + L-methionine + 6 L-leucine + 2 L-valine + 2 L-lysine + L-proline + 2 L-phenylalanine + L-tyrosine  (cytoplasm)

8568. r_KLMA_50637_SP_degradation
   27 ATP + 27 H2O + KLMA 50637 sp => 27 H+ + 27 ADP + 27 phosphate + 2 L-glycine + 7 L-serine + L-glutamine + L-aspartate + 3 L-alanine + L-methionine + 2 L-leucine + L-valine + 2 L-lysine + L-histidine  (cytoplasm)

8569. r_KLMA_60009_SP_degradation
   29 ATP + 29 H2O + KLMA 60009 sp => 29 H+ + 29 ADP + 29 phosphate + 2 L-serine + L-glutamine + 2 L-alanine + L-arginine + L-cysteine + L-methionine + 6 L-leucine + 3 L-valine + 2 L-isoleucine + 2 L-lysine + 2 L-proline  (cytoplasm)

8570. r_KLMA_60036_SP_degradation
   27 ATP + 27 H2O + KLMA 60036 sp => 27 H+ + 27 ADP + 27 phosphate + L-glutamate + L-glutamine + L-asparagine + 4 L-arginine + 3 L-threonine + L-methionine + 2 L-leucine + 2 L-valine + L-isoleucine + 3 L-lysine + L-phenylalanine + L-tyrosine  (cytoplasm)

8571. r_KLMA_60040_SP_degradation
   27 ATP + 27 H2O + KLMA 60040 sp => 27 H+ + 27 ADP + 27 phosphate + 2 L-glycine + L-serine + L-glutamate + 2 L-asparagine + L-threonine + 2 L-cysteine + L-tryptophan + L-methionine + 3 L-leucine + 3 L-valine + L-isoleucine + L-lysine + L-proline + L-phenylalanine  (cytoplasm)

8572. r_KLMA_60041_SP_degradation
   27 ATP + 27 H2O + KLMA 60041 sp => 27 H+ + 27 ADP + 27 phosphate + L-glycine + 3 L-serine + 4 L-glutamate + 2 L-glutamine + 3 L-alanine + L-methionine + L-leucine + 2 L-valine + L-isoleucine + 3 L-proline  (cytoplasm)

8573. r_KLMA_60055_SP_degradation
   27 ATP + 27 H2O + KLMA 60055 sp => 27 H+ + 27 ADP + 27 phosphate + 2 L-serine + 5 L-glutamate + L-glutamine + 2 L-aspartate + L-alanine + L-asparagine + 2 L-cysteine + L-methionine + L-valine + L-isoleucine + 2 L-lysine + 2 L-histidine  (cytoplasm)

8574. r_KLMA_60070_SP_degradation
   27 ATP + 27 H2O + KLMA 60070 sp => 27 H+ + 27 ADP + 27 phosphate + 2 L-serine + 2 L-glutamate + 2 L-aspartate + 2 L-arginine + L-cysteine + 3 L-tryptophan + L-methionine + 2 L-leucine + L-proline + 2 L-histidine + 3 L-phenylalanine  (cytoplasm)

8575. r_KLMA_60073_subunit_degradation
   785 ATP + 785 H2O + KLMA 60073 subunit => 785 H+ + 785 ADP + 785 phosphate + 44 L-glycine + 50 L-serine + 34 L-glutamate + 17 L-glutamine + 24 L-aspartate + 53 L-alanine + 21 L-asparagine + 21 L-arginine + 27 L-threonine + 9 L-cysteine + 15 L-tryptophan + 19 L-methionine + 64 L-leucine + 42 L-valine + 38 L-isoleucine + 32 L-lysine + 24 L-proline + 12 L-histidine + 38 L-phenylalanine + 21 L-tyrosine  (cytoplasm)

8576. r_KLMA_60086_subunit_degradation
   443 ATP + 443 H2O + KLMA 60086 subunit => 443 H+ + 443 ADP + 443 phosphate + 16 L-glycine + 33 L-serine + 21 L-glutamate + 14 L-glutamine + 19 L-aspartate + 16 L-alanine + 16 L-asparagine + 16 L-arginine + 11 L-threonine + L-tryptophan + 5 L-methionine + 38 L-leucine + 18 L-valine + 16 L-isoleucine + 27 L-lysine + 18 L-proline + 14 L-histidine + 25 L-phenylalanine + 18 L-tyrosine  (cytoplasm)

8577. r_KLMA_60090_subunit_degradation
   564 ATP + 564 H2O + KLMA 60090 subunit => 564 H+ + 564 ADP + 564 phosphate + 20 L-glycine + 41 L-serine + 37 L-glutamate + 19 L-glutamine + 45 L-aspartate + 21 L-alanine + 14 L-asparagine + 29 L-arginine + 25 L-threonine + 4 L-cysteine + 3 L-tryptophan + 7 L-methionine + 35 L-leucine + 20 L-valine + 13 L-isoleucine + 44 L-lysine + 21 L-proline + 9 L-histidine + 18 L-phenylalanine + 10 L-tyrosine  (cytoplasm)

8578. r_KLMA_60091_subunit_degradation
   245 ATP + 245 H2O + KLMA 60091 subunit => 245 H+ + 245 ADP + 245 phosphate + 11 L-glycine + 11 L-serine + 10 L-glutamate + 8 L-glutamine + 12 L-aspartate + 11 L-alanine + 9 L-asparagine + 7 L-arginine + 5 L-threonine + 5 L-cysteine + 4 L-tryptophan + 8 L-methionine + 14 L-leucine + 23 L-valine + 7 L-isoleucine + 15 L-lysine + 10 L-proline + 6 L-histidine + 8 L-phenylalanine + 6 L-tyrosine  (cytoplasm)

8579. r_KLMA_60113_SP_degradation
   27 ATP + 27 H2O + KLMA 60113 sp => 27 H+ + 27 ADP + 27 phosphate + 2 L-glycine + L-serine + L-alanine + 2 L-asparagine + L-threonine + L-methionine + 4 L-valine + 3 L-lysine + L-proline + L-histidine + 3 L-phenylalanine + L-tyrosine  (cytoplasm)

8580. r_KLMA_60114_subunit_degradation
   547 ATP + 547 H2O + KLMA 60114 subunit => 547 H+ + 547 ADP + 547 phosphate + 24 L-glycine + 30 L-serine + 27 L-glutamate + 12 L-glutamine + 25 L-aspartate + 35 L-alanine + 22 L-asparagine + 23 L-arginine + 16 L-threonine + 4 L-cysteine + L-tryptophan + 9 L-methionine + 51 L-leucine + 29 L-valine + 22 L-isoleucine + 28 L-lysine + 27 L-proline + 11 L-histidine + 14 L-phenylalanine + 12 L-tyrosine  (cytoplasm)

8581. r_KLMA_60167_subunit_degradation
   439 ATP + 439 H2O + KLMA 60167 subunit => 439 H+ + 439 ADP + 439 phosphate + 31 L-glycine + 22 L-serine + 21 L-glutamate + 11 L-glutamine + 16 L-aspartate + 28 L-alanine + 16 L-asparagine + 13 L-arginine + 25 L-threonine + L-cysteine + 5 L-methionine + 33 L-leucine + 32 L-valine + 20 L-isoleucine + 24 L-lysine + 17 L-proline + 7 L-histidine + 13 L-phenylalanine + 4 L-tyrosine  (cytoplasm)

8582. r_KLMA_60180_SP_degradation
   27 ATP + 27 H2O + KLMA 60180 sp => 27 H+ + 27 ADP + 27 phosphate + 2 L-glycine + 2 L-serine + L-aspartate + 2 L-alanine + L-asparagine + 2 L-arginine + 3 L-threonine + L-methionine + 2 L-leucine + 3 L-valine + 2 L-lysine  (cytoplasm)

8583. r_KLMA_60187_SP_degradation
   27 ATP + 27 H2O + KLMA 60187 sp => 27 H+ + 27 ADP + 27 phosphate + 5 L-serine + L-glutamine + 5 L-alanine + L-tryptophan + L-methionine + 3 L-leucine + 4 L-valine + L-phenylalanine  (cytoplasm)

8584. r_KLMA_60198_SP_degradation
   27 ATP + 27 H2O + KLMA 60198 sp => 27 H+ + 27 ADP + 27 phosphate + 3 L-glutamate + 2 L-glutamine + L-aspartate + 3 L-alanine + L-asparagine + L-methionine + 2 L-leucine + 2 L-valine + 3 L-lysine + L-proline + 2 L-phenylalanine  (cytoplasm)

8585. r_KLMA_60226_subunit_degradation
   791 ATP + 791 H2O + KLMA 60226 subunit => 791 H+ + 791 ADP + 791 phosphate + 38 L-glycine + 50 L-serine + 44 L-glutamate + 25 L-glutamine + 36 L-aspartate + 54 L-alanine + 28 L-asparagine + 33 L-arginine + 31 L-threonine + 8 L-cysteine + 7 L-tryptophan + 10 L-methionine + 44 L-leucine + 54 L-valine + 34 L-isoleucine + 34 L-lysine + 28 L-proline + 11 L-histidine + 23 L-phenylalanine + 18 L-tyrosine  (cytoplasm)

8586. r_KLMA_60243_subunit_degradation
   721 ATP + 721 H2O + KLMA 60243 subunit => 721 H+ + 721 ADP + 721 phosphate + 29 L-glycine + 19 L-serine + 40 L-glutamate + 20 L-glutamine + 31 L-aspartate + 43 L-alanine + 29 L-asparagine + 24 L-arginine + 42 L-threonine + 5 L-cysteine + 9 L-tryptophan + 15 L-methionine + 54 L-leucine + 36 L-valine + 39 L-isoleucine + 38 L-lysine + 30 L-proline + 15 L-histidine + 22 L-phenylalanine + 16 L-tyrosine  (cytoplasm)

8587. r_KLMA_60252_subunit_degradation
   1283 ATP + 1283 H2O + KLMA 60252 subunit => 1283 H+ + 1283 ADP + 1283 phosphate + 46 L-glycine + 71 L-serine + 87 L-glutamate + 38 L-glutamine + 46 L-aspartate + 62 L-alanine + 47 L-asparagine + 69 L-arginine + 66 L-threonine + 7 L-cysteine + 4 L-tryptophan + 10 L-methionine + 76 L-leucine + 52 L-valine + 51 L-isoleucine + 91 L-lysine + 54 L-proline + 24 L-histidine + 38 L-phenylalanine + 49 L-tyrosine  (cytoplasm)

8588. r_KLMA_60256_SP_degradation
   27 ATP + 27 H2O + KLMA 60256 sp => 27 H+ + 27 ADP + 27 phosphate + L-glycine + 6 L-serine + 2 L-glutamate + 2 L-aspartate + L-alanine + L-threonine + L-methionine + L-leucine + L-valine + 2 L-isoleucine + 2 L-proline + L-tyrosine  (cytoplasm)

8589. r_KLMA_60263_SP_degradation
   27 ATP + 27 H2O + KLMA 60263 sp => 27 H+ + 27 ADP + 27 phosphate + L-glycine + L-serine + 3 L-glutamate + L-glutamine + L-asparagine + L-methionine + 2 L-leucine + 2 L-valine + L-isoleucine + 3 L-lysine + L-proline + L-histidine + L-phenylalanine + 2 L-tyrosine  (cytoplasm)

8590. r_KLMA_60271_subunit_degradation
   494 ATP + 494 H2O + KLMA 60271 subunit => 494 H+ + 494 ADP + 494 phosphate + 27 L-glycine + 36 L-serine + 22 L-glutamate + 12 L-glutamine + 21 L-aspartate + 23 L-alanine + 24 L-asparagine + 14 L-arginine + 23 L-threonine + 3 L-cysteine + 6 L-tryptophan + 7 L-methionine + 32 L-leucine + 32 L-valine + 24 L-isoleucine + 34 L-lysine + 17 L-proline + 3 L-histidine + 10 L-phenylalanine + 11 L-tyrosine  (cytoplasm)

8591. r_KLMA_60284_subunit_degradation
   1384 ATP + 1384 H2O + KLMA 60284 subunit => 1384 H+ + 1384 ADP + 1384 phosphate + 52 L-glycine + 66 L-serine + 93 L-glutamate + 58 L-glutamine + 80 L-aspartate + 47 L-alanine + 50 L-asparagine + 59 L-arginine + 53 L-threonine + 6 L-cysteine + 16 L-tryptophan + 17 L-methionine + 109 L-leucine + 54 L-valine + 65 L-isoleucine + 108 L-lysine + 31 L-proline + 18 L-histidine + 40 L-phenylalanine + 44 L-tyrosine  (cytoplasm)

8592. r_KLMA_60323_SP_degradation
   27 ATP + 27 H2O + KLMA 60323 sp => 27 H+ + 27 ADP + 27 phosphate + 2 L-serine + L-glutamate + 2 L-aspartate + 3 L-alanine + 3 L-threonine + L-methionine + L-leucine + 3 L-valine + L-isoleucine + L-proline + L-histidine + 2 L-tyrosine  (cytoplasm)

8593. r_KLMA_60335_subunit_degradation
   834 ATP + 834 H2O + KLMA 60335 subunit => 834 H+ + 834 ADP + 834 phosphate + 42 L-glycine + 39 L-serine + 40 L-glutamate + 21 L-glutamine + 43 L-aspartate + 45 L-alanine + 29 L-asparagine + 34 L-arginine + 33 L-threonine + 9 L-cysteine + 4 L-tryptophan + 16 L-methionine + 63 L-leucine + 50 L-valine + 36 L-isoleucine + 42 L-lysine + 39 L-proline + 14 L-histidine + 26 L-phenylalanine + 18 L-tyrosine  (cytoplasm)

8594. r_KLMA_60357_subunit_degradation
   534 ATP + 534 H2O + KLMA 60357 subunit => 534 H+ + 534 ADP + 534 phosphate + 24 L-glycine + 40 L-serine + 17 L-glutamate + 12 L-glutamine + 21 L-aspartate + 16 L-alanine + 20 L-asparagine + 20 L-arginine + 31 L-threonine + 5 L-cysteine + 4 L-tryptophan + 7 L-methionine + 44 L-leucine + 27 L-valine + 29 L-isoleucine + 26 L-lysine + 26 L-proline + 15 L-histidine + 20 L-phenylalanine + 8 L-tyrosine  (cytoplasm)

8595. r_KLMA_60361_SP_degradation
   27 ATP + 27 H2O + KLMA 60361 sp => 27 H+ + 27 ADP + 27 phosphate + 3 L-serine + L-glutamate + 2 L-glutamine + 3 L-aspartate + 2 L-arginine + L-threonine + L-methionine + 4 L-leucine + 2 L-valine + 2 L-phenylalanine  (cytoplasm)

8596. r_KLMA_60370_SP_degradation
   27 ATP + 27 H2O + KLMA 60370 sp => 27 H+ + 27 ADP + 27 phosphate + 3 L-serine + L-glutamate + 3 L-glutamine + 3 L-alanine + L-asparagine + L-arginine + L-threonine + L-methionine + L-leucine + 2 L-isoleucine + 2 L-lysine + L-proline + L-tyrosine  (cytoplasm)

8597. r_KLMA_60393_subunit_degradation
   1289 ATP + 1289 H2O + KLMA 60393 subunit => 1289 H+ + 1289 ADP + 1289 phosphate + 43 L-glycine + 78 L-serine + 68 L-glutamate + 40 L-glutamine + 58 L-aspartate + 43 L-alanine + 50 L-asparagine + 41 L-arginine + 63 L-threonine + 12 L-cysteine + 19 L-tryptophan + 14 L-methionine + 117 L-leucine + 46 L-valine + 65 L-isoleucine + 74 L-lysine + 46 L-proline + 36 L-histidine + 42 L-phenylalanine + 38 L-tyrosine  (cytoplasm)

8598. r_KLMA_60401_subunit_degradation
   664 ATP + 664 H2O + KLMA 60401 subunit => 664 H+ + 664 ADP + 664 phosphate + 31 L-glycine + 32 L-serine + 25 L-glutamate + 30 L-glutamine + 31 L-aspartate + 39 L-alanine + 34 L-asparagine + 26 L-arginine + 25 L-threonine + 5 L-cysteine + 8 L-tryptophan + 11 L-methionine + 32 L-leucine + 31 L-valine + 23 L-isoleucine + 30 L-lysine + 36 L-proline + 18 L-histidine + 27 L-phenylalanine + 18 L-tyrosine  (cytoplasm)

8599. r_KLMA_60414_SP_degradation
   27 ATP + 27 H2O + KLMA 60414 sp => 27 H+ + 27 ADP + 27 phosphate + 5 L-serine + L-glutamate + 2 L-aspartate + L-alanine + L-asparagine + L-threonine + L-methionine + 2 L-leucine + 3 L-valine + 2 L-isoleucine + 2 L-lysine  (cytoplasm)

8600. r_KLMA_60417_SP_degradation
   27 ATP + 27 H2O + KLMA 60417 sp => 27 H+ + 27 ADP + 27 phosphate + 4 L-serine + 2 L-glutamate + L-glutamine + 4 L-alanine + L-asparagine + 2 L-threonine + L-methionine + 4 L-valine + L-isoleucine + L-lysine  (cytoplasm)

8601. r_KLMA_60426_SP_degradation
   27 ATP + 27 H2O + KLMA 60426 sp => 27 H+ + 27 ADP + 27 phosphate + 2 L-serine + 4 L-glutamine + L-alanine + L-arginine + L-threonine + L-methionine + 3 L-leucine + L-valine + 2 L-isoleucine + 2 L-lysine + L-proline + L-histidine + L-phenylalanine  (cytoplasm)

8602. r_KLMA_60455_SP_degradation
   27 ATP + 27 H2O + KLMA 60455 sp => 27 H+ + 27 ADP + 27 phosphate + 5 L-serine + L-glutamine + 3 L-aspartate + 2 L-asparagine + 2 L-arginine + L-threonine + L-methionine + 2 L-valine + L-isoleucine + 2 L-lysine + L-histidine  (cytoplasm)

8603. r_KLMA_60457_SP_degradation
   27 ATP + 27 H2O + KLMA 60457 sp => 27 H+ + 27 ADP + 27 phosphate + L-glycine + L-serine + 3 L-alanine + L-asparagine + 2 L-methionine + 6 L-leucine + L-valine + 2 L-lysine + 2 L-phenylalanine + 2 L-tyrosine  (cytoplasm)

8604. r_KLMA_60462_subunit_degradation
   439 ATP + 439 H2O + KLMA 60462 subunit => 439 H+ + 439 ADP + 439 phosphate + 24 L-glycine + 17 L-serine + 28 L-glutamate + 10 L-glutamine + 19 L-aspartate + 22 L-alanine + 26 L-asparagine + 13 L-arginine + 10 L-threonine + 6 L-cysteine + 3 L-tryptophan + 9 L-methionine + 30 L-leucine + 13 L-valine + 18 L-isoleucine + 29 L-lysine + 16 L-proline + 11 L-histidine + 20 L-phenylalanine + 15 L-tyrosine  (cytoplasm)

8605. r_KLMA_60482_subunit_degradation
   712 ATP + 712 H2O + KLMA 60482 subunit => 712 H+ + 712 ADP + 712 phosphate + 42 L-glycine + 42 L-serine + 44 L-glutamate + 22 L-glutamine + 28 L-aspartate + 35 L-alanine + 23 L-asparagine + 21 L-arginine + 23 L-threonine + 5 L-cysteine + 3 L-tryptophan + 9 L-methionine + 63 L-leucine + 45 L-valine + 25 L-isoleucine + 39 L-lysine + 22 L-proline + 14 L-histidine + 22 L-phenylalanine + 22 L-tyrosine  (cytoplasm)

8606. r_KLMA_60493_subunit_degradation
   574 ATP + 574 H2O + KLMA 60493 subunit => 574 H+ + 574 ADP + 574 phosphate + 27 L-glycine + 26 L-serine + 28 L-glutamate + 12 L-glutamine + 34 L-aspartate + 40 L-alanine + 27 L-asparagine + 20 L-arginine + 23 L-threonine + 8 L-cysteine + L-tryptophan + 7 L-methionine + 30 L-leucine + 35 L-valine + 38 L-isoleucine + 31 L-lysine + 14 L-proline + 12 L-histidine + 17 L-phenylalanine + 13 L-tyrosine  (cytoplasm)

8607. r_KLMA_60515_SP_degradation
   27 ATP + 27 H2O + KLMA 60515 sp => 27 H+ + 27 ADP + 27 phosphate + L-serine + 2 L-arginine + L-threonine + 3 L-methionine + 2 L-leucine + L-valine + 3 L-isoleucine + L-lysine + 2 L-proline + 2 L-histidine + L-phenylalanine + 2 L-tyrosine  (cytoplasm)

8608. r_KLMA_60520_SP_degradation
   27 ATP + 27 H2O + KLMA 60520 sp => 27 H+ + 27 ADP + 27 phosphate + 3 L-alanine + L-asparagine + 2 L-arginine + L-cysteine + 2 L-tryptophan + L-methionine + 4 L-leucine + 2 L-valine + L-isoleucine + L-proline + L-phenylalanine + 2 L-tyrosine  (cytoplasm)

8609. r_KLMA_60527_subunit_degradation
   678 ATP + 678 H2O + KLMA 60527 subunit => 678 H+ + 678 ADP + 678 phosphate + 26 L-glycine + 33 L-serine + 38 L-glutamate + 29 L-glutamine + 28 L-aspartate + 19 L-alanine + 30 L-asparagine + 22 L-arginine + 32 L-threonine + 11 L-cysteine + 5 L-tryptophan + 13 L-methionine + 58 L-leucine + 20 L-valine + 43 L-isoleucine + 40 L-lysine + 23 L-proline + 13 L-histidine + 23 L-phenylalanine + 17 L-tyrosine  (cytoplasm)

8610. r_KLMA_60529_subunit_degradation
   607 ATP + 607 H2O + KLMA 60529 subunit => 607 H+ + 607 ADP + 607 phosphate + 31 L-glycine + 34 L-serine + 31 L-glutamate + 12 L-glutamine + 23 L-aspartate + 69 L-alanine + 18 L-asparagine + 14 L-arginine + 27 L-threonine + 3 L-cysteine + 2 L-tryptophan + 10 L-methionine + 35 L-leucine + 30 L-valine + 32 L-isoleucine + 38 L-lysine + 33 L-proline + 4 L-histidine + 14 L-phenylalanine + 8 L-tyrosine  (cytoplasm)

8611. r_KLMA_60541_subunit_degradation
   1326 ATP + 1326 H2O + KLMA 60541 subunit => 1326 H+ + 1326 ADP + 1326 phosphate + 71 L-glycine + 72 L-serine + 75 L-glutamate + 48 L-glutamine + 50 L-aspartate + 73 L-alanine + 38 L-asparagine + 54 L-arginine + 61 L-threonine + 7 L-cysteine + 17 L-tryptophan + 15 L-methionine + 94 L-leucine + 60 L-valine + 52 L-isoleucine + 60 L-lysine + 51 L-proline + 36 L-histidine + 51 L-phenylalanine + 36 L-tyrosine  (cytoplasm)

8612. r_KLMA_60553_SP_degradation
   26 ATP + 26 H2O + KLMA 60553 sp => 26 H+ + 26 ADP + 26 phosphate + L-glycine + 2 L-aspartate + L-alanine + 2 L-asparagine + L-threonine + L-methionine + 2 L-leucine + 2 L-valine + L-isoleucine + 4 L-lysine + 2 L-proline + L-phenylalanine  (cytoplasm)

8613. r_KLMA_60556_SP_degradation
   27 ATP + 27 H2O + KLMA 60556 sp => 27 H+ + 27 ADP + 27 phosphate + 2 L-glutamine + 2 L-aspartate + 3 L-alanine + 2 L-threonine + 3 L-methionine + 2 L-leucine + 2 L-isoleucine + 4 L-phenylalanine + L-tyrosine  (cytoplasm)

8614. r_KLMA_60557_subunit_degradation
   648 ATP + 648 H2O + KLMA 60557 subunit => 648 H+ + 648 ADP + 648 phosphate + 32 L-glycine + 45 L-serine + 18 L-glutamate + 11 L-glutamine + 14 L-aspartate + 34 L-alanine + 17 L-asparagine + 9 L-arginine + 32 L-threonine + 11 L-cysteine + 10 L-tryptophan + 8 L-methionine + 46 L-leucine + 39 L-valine + 51 L-isoleucine + 27 L-lysine + 16 L-proline + 13 L-histidine + 39 L-phenylalanine + 28 L-tyrosine  (cytoplasm)

8615. r_KLMA_60558_SP_degradation
   27 ATP + 27 H2O + KLMA 60558 sp => 27 H+ + 27 ADP + 27 phosphate + L-glycine + 5 L-serine + 5 L-glutamate + L-glutamine + 2 L-alanine + 2 L-asparagine + L-methionine + L-leucine + L-valine + L-lysine + L-phenylalanine  (cytoplasm)

8616. r_KLMA_70001_SP_degradation
   27 ATP + 27 H2O + KLMA 70001 sp => 27 H+ + 27 ADP + 27 phosphate + L-glycine + 5 L-serine + 5 L-glutamate + L-glutamine + 2 L-alanine + 2 L-asparagine + L-methionine + L-leucine + L-valine + L-lysine + L-phenylalanine  (cytoplasm)

8617. r_KLMA_70003_SP_degradation
   27 ATP + 27 H2O + KLMA 70003 sp => 27 H+ + 27 ADP + 27 phosphate + 4 L-serine + 3 L-glutamate + L-glutamine + 3 L-aspartate + L-threonine + L-methionine + 3 L-valine + L-isoleucine + 3 L-lysine + L-tyrosine  (cytoplasm)

8618. r_KLMA_70045_SP_degradation
   40 ATP + 40 H2O + KLMA 70045 sp => 40 H+ + 40 ADP + 40 phosphate + 2 L-glycine + 4 L-serine + L-glutamate + L-glutamine + L-aspartate + L-alanine + L-arginine + 2 L-tryptophan + 3 L-methionine + 5 L-leucine + 3 L-valine + 2 L-isoleucine + 2 L-lysine + L-proline + L-histidine + L-phenylalanine  (cytoplasm)